Pyruvate metabolism in an organism or community that the file does not name
Subsystem of ZS_bin_21_pep (JianfengLiu1/Biohydrogen_GEMs_iMeta), a genome-scale metabolic model of an organism or community that the file does not name. It holds 6 reactions and 8 genes.
The model file names no subsystems; reactions are grouped by the subsystem or pathway that their identifiers have in BiGG, VMH, KEGG or MetaCyc, so a group may be only a fragment of its pathway.

1. Acetate kinase (ACKr), EC 2.7.2.1, 2.7.2.15
   Acetate + ATP ⇌ Acetyl phosphate + ADP  (cytosol)
   Genes: ZS_bin_21_GM000991

2. Phosphotransacetylase (PTAr), EC 2.3.1.8
   Acetyl-CoA + Phosphate ⇌ Acetyl phosphate + CoA  (cytosol)
   Genes: ZS_bin_21_GM000990

3. Lactate racemase (LacR), EC 5.1.2.1
   L-Lactate ⇌ D-Lactate  (cytosol)
   Genes: ZS_bin_21_GM000923

4. Sodium transport out via ABC system (NAabcO), EC 3.6.3.15, 3.6.3.7
   ATP [cytosol] + H2O [cytosol] + Sodium [cytosol] → ADP [cytosol] + H+ [cytosol] + Sodium [extracellular space] + Phosphate [cytosol]
   Genes: ZS_bin_21_GM000242 or ZS_bin_21_GM000414

5. Oxaloacetate decarboxylase (OAADC), EC 1.1.1.38, 1.1.1.40, 4.1.1.3
   H+ + Oxaloacetate → CO2 + Pyruvate  (cytosol)
   Genes: ZS_bin_21_GM000196 or ZS_bin_21_GM000540 or ZS_bin_21_GM000828

6. Oxaloacetate decarboxylase sodium pump (OAADCS)
   H+ [cytosol] + 2 Sodium [cytosol] + Oxaloacetate [cytosol] → CO2 [cytosol] + 2 Sodium [periplasm] + Pyruvate [cytosol]
   Genes: ZS_bin_21_GM000828

Genes: ZS_bin_21_GM000991, ZS_bin_21_GM000923, ZS_bin_21_GM000242, ZS_bin_21_GM000414, ZS_bin_21_GM000196, ZS_bin_21_GM000540, ZS_bin_21_GM000828, ZS_bin_21_GM000990